Gut microbiome atlas model msp_0357: Lysine biosynthesis
Organism: [Clostridium] sp. CAG:169 (metagenomic species pangenome msp_0357)
13 reactions.
The model file names no subsystems; reactions are grouped by the subsystem or pathway that their identifiers have in BiGG, VMH, KEGG or MetaCyc, so a group may be only a fragment of its pathway.

- 2-Oxoglutarate + L-2-Aminoadipate ⇌ L-Glutamate + 2-Oxoadipate in the cytosol. L-2-Aminoadipate:2-oxoglutarate aminotransferase (EC 2.6.1.39), no gene assigned.
- 2-Oxoglutarate + N-acetyl-LL-2,6-diaminopimelate ⇌ L-Glutamate + L-2-Acetamido-6-oxopimelate in the cytosol. Acetyl-L,L-diaminopimelate aminotransferase (EC 2.6.1.-), no gene assigned.
- H2O + Acetyl-CoA + tetrahydrodipicolinate ⇌ CoA + L-2-Acetamido-6-oxopimelate in the cytosol. Acetyl-CoA:L-2,3,4,5-tetrahydrodipicolinate N2-acetyltransferase (EC 2.3.1.89), no gene assigned.
- H2O + N-acetyl-LL-2,6-diaminopimelate → Acetate + LL-2,6-Diaminopimelate in the cytosol. N6-Acetyl-LL-2,6-diaminoheptanedioate amidohydrolase (EC 3.5.1.47), no gene assigned.
- H2O + N-Succinyl-L-2,6-diaminopimelate ⇌ Succinate + LL-2,6-Diaminopimelate in the cytosol. N-Succinyl-LL-2,6-diaminoheptanedioate amidohydrolase (EC 3.5.1.18), no gene assigned.
- LL-2,6-Diaminopimelate ⇌ meso-2,6-Diaminopimelate in the cytosol. LL-2,6-Diaminoheptanedioate 2-epimerase (EC 5.1.1.7), no gene assigned.
- H+ + meso-2,6-Diaminopimelate → CO2 + L-Lysine in the cytosol. meso-2,6-Diaminoheptanedioate carboxy-lyase (EC 4.1.1.20), no gene assigned.
- NADH + 2-Oxoglutarate + L-Lysine + H+ → H2O + NAD + Saccharopine in the cytosol. N6-(L-1,3-Dicarboxypropyl)-L-lysine:NAD+ oxidoreductase (EC 1.5.1.7), no gene assigned.
- H2O + NADP + meso-2,6-Diaminopimelate ⇌ NADPH + NH3 + H+ + L-2-Amino-6-oxopimelate in the cytosol. meso-2,6-diaminoheptanedioate:NADP+ oxidoreductase (deaminating) (EC 1.4.1.16), no gene assigned.
- ATP + meso-2,6-Diaminopimelate + UDP-N-acetylmuramoyl-L-alanyl-D-glutamate → ADP + Phosphate + H+ + UDP-N-acetylmuramoyl-L-alanyl-D-gamma-glutamyl-meso-2-6-diaminopimelate in the cytosol. UDP-N-acetylmuramoyl-L-alanyl-D-glutamate:meso-2,6- (EC 6.3.2.13), no gene assigned.
- ATP + Ala-Ala + UDP-N-acetylmuramoyl-L-alanyl-D-gamma-glutamyl-meso-2-6-diaminopimelate → ADP + Phosphate + H+ + UDP-N-acetylmuramoyl-L-alanyl-D-glutamyl-6-carboxy-L-lysyl-D-alanyl- D-alanine in the cytosol. UDP-N-acetylmuramoyl-L-alanyl-D-glutamyl-meso-2,6- (EC 6.3.2.10, 6.3.2.15), no gene assigned.
- NAD + tetrahydrodipicolinate ⇌ NADH + H+ + Dihydrodipicolinate in the cytosol. 2,3,4,5-Tetrahydrodipicolinate:NAD+ oxidoreductase (EC 1.3.1.26), no gene assigned.
- NADP + tetrahydrodipicolinate ⇌ NADPH + H+ + Dihydrodipicolinate in the cytosol. 2,3,4,5-Tetrahydrodipicolinate:NADP+ oxidoreductase (EC 1.3.1.26), no gene assigned.